2-Oxocarboxylic acid metabolism - Aureimonas sp. SA4125
KEGG pathway auz01210
Organism: Aureimonas sp. SA4125 (Prokaryotes > Bacteria > Alphaproteobacteria > Aureimonas)
Derived from the reference map by orthology, which does not show that the pathway is active here.
Class: Pathway map

2-Oxocarboxylic acids, also called 2-oxo acids and alpha-keto acids, are the most elementary set of metabolites that includes pyruvate (2-oxopropanoate), 2-oxobutanoate, oxaloacetate (2-oxosuccinate) and 2-oxoglutarate. This diagram illustrates the architecture of chain extension and modification reaction modules for 2-oxocarboxylic acids. The chain extension module RM001 is a tricarboxylic pathway where acetyl-CoA derived carbon is used to extend the chain length by one. The chain modification modules RM002 (including RM032) and RM033, together with a reductive amination step (RC00006 or RC00036), generate basic and branched-chain amino acids, respectively. The modification module RM030 is used in the biosynthesis of glucosinolates, a class of plant secondary metabolites, for conversion to oxime followed by addition of thio-glucose moiety. Furthermore, the chain extension from 2-oxoadipate to 2-oxosuberate is followed by coenzyme B biosynthesis in methonogenic archaea.

Valine/isoleucine biosynthesis, pyruvate => valine / 2-oxobutanoate => isoleucine (module M00019, complete in this genome)
1. Pyruvate => (S)-2-Acetolactate. (S)-2-Acetolactate + CO2 <=> 2 Pyruvate (R00226, EC 2.2.1.6). Catalysed by acetolactate synthase I/II/III large subunit: Sa4125_12030, Sa4125_30640, iivG (Sa4125_33950); acetolactate synthase I/III small subunit: ilvH (Sa4125_30620).
2. (S)-2-Acetolactate <=> 3-Hydroxy-3-methyl-2-oxobutanoic acid (R05071, EC 1.1.1.86). Catalysed by ketol-acid reductoisomerase: ilvC (Sa4125_30520).
3. 3-Hydroxy-3-methyl-2-oxobutanoic acid => (R)-2,3-Dihydroxy-3-methylbutanoate. (R)-2,3-Dihydroxy-3-methylbutanoate + NADP+ <=> 3-Hydroxy-3-methyl-2-oxobutanoic acid + NADPH + H+ (R04440, EC 1.1.1.86). Catalysed by ketol-acid reductoisomerase: ilvC.
- Alternative to steps 2-3: (S)-2-Acetolactate => (R)-2,3-Dihydroxy-3-methylbutanoate. (R)-2,3-Dihydroxy-3-methylbutanoate + NADP+ <=> (S)-2-Acetolactate + NADPH + H+ (R04439, EC 1.1.1.86). Catalysed by ketol-acid reductoisomerase: ilvC.
4. (R)-2,3-Dihydroxy-3-methylbutanoate => 3-Methyl-2-oxobutanoic acid. (R)-2,3-Dihydroxy-3-methylbutanoate <=> 3-Methyl-2-oxobutanoic acid + H2O (R04441, EC 4.2.1.9). Catalysed by dihydroxy-acid dehydratase: ilvD_1 (Sa4125_12740), ilvD_3 (Sa4125_18810).
5. 3-Methyl-2-oxobutanoic acid <=> L-Valine. L-Valine + 2-Oxoglutarate <=> 3-Methyl-2-oxobutanoic acid + L-Glutamate (R01214, EC 2.6.1.42). Catalysed by branched-chain amino acid aminotransferase: Sa4125_33420, Sa4125_35380.
6. New starting compound: 2-Oxobutanoate => (S)-2-Aceto-2-hydroxybutanoate. Pyruvate + 2-Oxobutanoate <=> (S)-2-Aceto-2-hydroxybutanoate + CO2 (R08648, EC 2.2.1.6). Catalysed by acetolactate synthase I/II/III large subunit: Sa4125_12030, Sa4125_30640, iivG; acetolactate synthase I/III small subunit: ilvH.
7. (S)-2-Aceto-2-hydroxybutanoate <=> (R)-3-Hydroxy-3-methyl-2-oxopentanoate (R05069, EC 1.1.1.86). Catalysed by ketol-acid reductoisomerase: ilvC.
8. (R)-3-Hydroxy-3-methyl-2-oxopentanoate => (R)-2,3-Dihydroxy-3-methylpentanoate. (R)-2,3-Dihydroxy-3-methylpentanoate + NADP+ <=> (R)-3-Hydroxy-3-methyl-2-oxopentanoate + NADPH + H+ (R05068, EC 1.1.1.86). Catalysed by ketol-acid reductoisomerase: ilvC.
9. (R)-2,3-Dihydroxy-3-methylpentanoate => (S)-3-Methyl-2-oxopentanoic acid. (R)-2,3-Dihydroxy-3-methylpentanoate <=> (S)-3-Methyl-2-oxopentanoic acid + H2O (R05070, EC 4.2.1.9). Catalysed by dihydroxy-acid dehydratase: ilvD_1, ilvD_3.
10. (S)-3-Methyl-2-oxopentanoic acid <=> L-Isoleucine. L-Isoleucine + 2-Oxoglutarate <=> (S)-3-Methyl-2-oxopentanoic acid + L-Glutamate (R02199, EC 2.6.1.42). Catalysed by branched-chain amino acid aminotransferase: Sa4125_33420, Sa4125_35380.

Citrate cycle, first carbon oxidation, oxaloacetate => 2-oxoglutarate (module M00010, complete in this genome)
1. Oxaloacetate + Acetyl-CoA => Citrate. Citrate + CoA <=> Acetyl-CoA + H2O + Oxaloacetate (R00351, EC 2.3.3.1). Catalysed by citrate synthase: gltA (Sa4125_22350).
2. Citrate => Isocitrate. Citrate <=> cis-Aconitate + H2O (R01325, EC 4.2.1.3). Catalysed by aconitate hydratase: Sa4125_42100. Then: Isocitrate <=> cis-Aconitate + H2O (R01900, EC 4.2.1.3). Catalysed by aconitate hydratase: Sa4125_42100. Alternatively: Citrate <=> Isocitrate (R01324, EC 4.2.1.3). Catalysed by aconitate hydratase: Sa4125_42100.
3. Isocitrate => 2-Oxoglutarate. Isocitrate + NADP+ <=> Oxalosuccinate + NADPH + H+ (R01899, EC 1.1.1.42). Catalysed by isocitrate dehydrogenase: Sa4125_26210. Then: Oxalosuccinate <=> 2-Oxoglutarate + CO2 (R00268, EC 1.1.1.42). Catalysed by isocitrate dehydrogenase: Sa4125_26210. Alternatively: Isocitrate + NADP+ <=> 2-Oxoglutarate + CO2 + NADPH + H+ (R00267, EC 1.1.1.42). Catalysed by isocitrate dehydrogenase: Sa4125_26210.

Ornithine biosynthesis, glutamate => ornithine (module M00028, complete in this genome)
1. L-Glutamate => N-Acetyl-L-glutamate. Acetyl-CoA + L-Glutamate <=> CoA + N-Acetyl-L-glutamate (R00259, EC 2.3.1.1). Catalysed by glutamate N-acetyltransferase / amino-acid N-acetyltransferase: argJ (Sa4125_36510).
2. N-Acetyl-L-glutamate => N-Acetyl-L-glutamate 5-phosphate. ATP + N-Acetyl-L-glutamate <=> ADP + N-Acetyl-L-glutamate 5-phosphate (R02649, EC 2.7.2.8). Catalysed by acetylglutamate kinase: argB (Sa4125_02350).
3. N-Acetyl-L-glutamate 5-phosphate => N-Acetyl-L-glutamate 5-semialdehyde. N-Acetyl-L-glutamate 5-semialdehyde + Orthophosphate + NADP+ <=> N-Acetyl-L-glutamate 5-phosphate + NADPH + H+ (R03443, EC 1.2.1.38). Catalysed by N-acetyl-gamma-glutamyl-phosphate reductase: argC (Sa4125_16330).
4. N-Acetyl-L-glutamate 5-semialdehyde => N-Acetylornithine. N-Acetylornithine + 2-Oxoglutarate <=> N-Acetyl-L-glutamate 5-semialdehyde + L-Glutamate (R02283, EC 2.6.1.11). Catalysed by acetylornithine/N-succinyldiaminopimelate aminotransferase: argD (Sa4125_11070).
5. N-Acetylornithine => L-Ornithine. N-Acetylornithine + H2O <=> Acetate + L-Ornithine (R00669, EC 3.5.1.16). Catalysed by acetylornithine deacetylase: Sa4125_24400, Sa4125_40480. Alternatively: N-Acetylornithine + L-Glutamate <=> L-Ornithine + N-Acetyl-L-glutamate (R02282, EC 2.3.1.35). Catalysed by glutamate N-acetyltransferase / amino-acid N-acetyltransferase: argJ.

Leucine biosynthesis, 2-oxoisovalerate => 2-oxoisocaproate (module M00432, complete in this genome)
1. 3-Methyl-2-oxobutanoic acid + Acetyl-CoA => alpha-Isopropylmalate. alpha-Isopropylmalate + CoA <=> Acetyl-CoA + 3-Methyl-2-oxobutanoic acid + H2O (R01213, EC 2.3.3.13). Catalysed by 2-isopropylmalate synthase: leuA (Sa4125_33960).
2. alpha-Isopropylmalate => (2R,3S)-3-Isopropylmalate. alpha-Isopropylmalate <=> 2-Isopropylmaleate + H2O (R03968, EC 4.2.1.33). Catalysed by 3-isopropylmalate/(R)-2-methylmalate dehydratase large subunit: leuC (Sa4125_41800); 3-isopropylmalate/(R)-2-methylmalate dehydratase small subunit: leuD (Sa4125_42940). Then: (2R,3S)-3-Isopropylmalate <=> 2-Isopropylmaleate + H2O (R04001, EC 4.2.1.33). Catalysed by 3-isopropylmalate/(R)-2-methylmalate dehydratase large subunit: leuC; 3-isopropylmalate/(R)-2-methylmalate dehydratase small subunit: leuD.
3. (2R,3S)-3-Isopropylmalate => 4-Methyl-2-oxopentanoate. (2R,3S)-3-Isopropylmalate + NAD+ <=> (2S)-2-Isopropyl-3-oxosuccinate + NADH + H+ (R04426, EC 1.1.1.85). Catalysed by 3-isopropylmalate dehydrogenase: Sa4125_08840, leuB (Sa4125_42910). Then: 4-Methyl-2-oxopentanoate + CO2 <=> (2S)-2-Isopropyl-3-oxosuccinate (R01652). Non-enzymatic.

Isoleucine biosynthesis, pyruvate => 2-oxobutanoate (module M00535, partly present)
1. Pyruvate => (R)-2-Methylmalate. Reaction R07399. No gene is listed for this step.
2. (R)-2-Methylmalate => 2-Methylmaleate. (R)-2-Methylmalate <=> 2-Methylmaleate + H2O (R03896, EC 4.2.1.35). Catalysed by 3-isopropylmalate/(R)-2-methylmalate dehydratase large subunit: leuC; 3-isopropylmalate/(R)-2-methylmalate dehydratase small subunit: leuD.
3. 2-Methylmaleate => D-erythro-3-Methylmalate. 2-Methylmaleate + H2O <=> D-erythro-3-Methylmalate (R03898, EC 4.2.1.35). Catalysed by 3-isopropylmalate/(R)-2-methylmalate dehydratase large subunit: leuC; 3-isopropylmalate/(R)-2-methylmalate dehydratase small subunit: leuD.
4. D-erythro-3-Methylmalate => 2-Oxobutanoate. 2-Oxobutanoate + CO2 + NADH + H+ <=> D-erythro-3-Methylmalate + NAD+ (R00994, EC 1.1.1.85). Catalysed by 3-isopropylmalate dehydrogenase: Sa4125_08840, leuB.

Further reactions
- L-Aspartate => 4-Phospho-L-aspartate. ATP + L-Aspartate <=> ADP + 4-Phospho-L-aspartate (R00480, EC 2.7.2.4). Catalysed by aspartate kinase: Sa4125_36350.
- 4-Phospho-L-aspartate => L-Aspartate 4-semialdehyde. L-Aspartate 4-semialdehyde + Orthophosphate + NADP+ <=> 4-Phospho-L-aspartate + NADPH + H+ (R02291, EC 1.2.1.11). Catalysed by aspartate-semialdehyde dehydrogenase: asd (Sa4125_42880).
- Links 2-Oxoglutarate + L-Phenylalanine and L-Glutamate + Phenylpyruvate. L-Phenylalanine + 2-Oxoglutarate <=> Phenylpyruvate + L-Glutamate (R00694, EC 2.6.1.1). Catalysed by aspartate aminotransferase: aatA (Sa4125_33230).
- Links 2-Oxoglutarate + L-Tyrosine and L-Glutamate + 3-(4-Hydroxyphenyl)pyruvate. L-Tyrosine + 2-Oxoglutarate <=> 3-(4-Hydroxyphenyl)pyruvate + L-Glutamate (R00734, EC 2.6.1.1). Catalysed by aspartate aminotransferase: aatA.
- 2-Oxoglutarate => Succinyl-CoA. 2-Oxoglutarate + CoA + NAD+ <=> Succinyl-CoA + CO2 + NADH + H+ (R08549, EC 1.2.1.105). Catalysed by 2-oxoglutarate dehydrogenase E1 component: sucA (Sa4125_43470); dihydrolipoyl dehydrogenase: lpdA1 (Sa4125_22150), lpdA2 (Sa4125_43410); 2-oxoglutarate dehydrogenase E2 component (dihydrolipoamide succinyltransferase): Sa4125_43460.
- 2-Oxoadipate => Glutaryl-CoA. 2-Oxoadipate + CoA + NAD+ <=> Glutaryl-CoA + CO2 + NADH + H+ (R01933, EC 1.2.1.-). Catalysed by dihydrolipoyl dehydrogenase: lpdA1, lpdA2; 2-oxoglutarate dehydrogenase E2 component (dihydrolipoamide succinyltransferase): Sa4125_43460.
- Pyruvate => Acetyl-CoA. Pyruvate + CoA + NAD+ <=> Acetyl-CoA + CO2 + NADH + H+ (R00209, EC 1.2.1.104). Catalysed by pyruvate dehydrogenase E1 component subunit alpha: pdhA (Sa4125_22190); pyruvate dehydrogenase E1 component subunit beta: Sa4125_22180; dihydrolipoyl dehydrogenase: lpdA1, lpdA2; pyruvate dehydrogenase E2 component (dihydrolipoyllysine-residue acetyltransferase): pdhC (Sa4125_22170).
- 3-Methyl-2-oxobutanoic acid => 2-Methylpropanoyl-CoA. 3-Methyl-2-oxobutanoic acid + CoA + NAD+ <=> 2-Methylpropanoyl-CoA + CO2 + NADH + H+ (R01210, EC 1.2.1.25). Catalysed by dihydrolipoyl dehydrogenase: lpdA1, lpdA2.
- 2-Oxobutanoate <=> (S)-2-Aminobutanoate. (S)-2-Aminobutanoate + 2-Oxoglutarate <=> 2-Oxobutanoate + L-Glutamate (R10991, EC 2.6.1.42). Catalysed by branched-chain amino acid aminotransferase: Sa4125_33420, Sa4125_35380.
- (S)-3-Methyl-2-oxopentanoic acid => (S)-2-Methylbutanoyl-CoA. (S)-3-Methyl-2-oxopentanoic acid + CoA + NAD+ <=> (S)-2-Methylbutanoyl-CoA + CO2 + NADH + H+ (R03171, EC 1.2.1.25). Catalysed by dihydrolipoyl dehydrogenase: lpdA1, lpdA2.
- Oxaloacetate <=> L-Aspartate. L-Aspartate + 2-Oxoglutarate <=> Oxaloacetate + L-Glutamate (R00355, EC 2.6.1.1). Catalysed by aspartate aminotransferase: aatA.
- alpha-Isopropylmalate => (2R,3S)-3-Isopropylmalate. (2R,3S)-3-Isopropylmalate <=> alpha-Isopropylmalate (R10170, EC 4.2.1.33). Catalysed by 3-isopropylmalate/(R)-2-methylmalate dehydratase large subunit: leuC; 3-isopropylmalate/(R)-2-methylmalate dehydratase small subunit: leuD.
- (2R,3S)-3-Isopropylmalate => 4-Methyl-2-oxopentanoate. (2R,3S)-3-Isopropylmalate + NAD+ <=> 4-Methyl-2-oxopentanoate + CO2 + NADH + H+ (R10052, EC 1.1.1.85). Catalysed by 3-isopropylmalate dehydrogenase: Sa4125_08840, leuB.
- 4-Methyl-2-oxopentanoate <=> L-Leucine. L-Leucine + 2-Oxoglutarate <=> 4-Methyl-2-oxopentanoate + L-Glutamate (R01090, EC 2.6.1.42). Catalysed by branched-chain amino acid aminotransferase: Sa4125_33420, Sa4125_35380.
- 4-Methyl-2-oxopentanoate => 3-Methylbutanoyl-CoA. 4-Methyl-2-oxopentanoate + CoA + NAD+ <=> 3-Methylbutanoyl-CoA + CO2 + NADH + H+ (R01651, EC 1.2.1.25). Catalysed by dihydrolipoyl dehydrogenase: lpdA1, lpdA2.
- L-Alanine <=> Pyruvate. L-Alanine + Glyoxylate <=> Pyruvate + Glycine (R00369, EC 2.6.1.44). Catalysed by alanine-glyoxylate transaminase / serine-glyoxylate transaminase / serine-pyruvate transaminase: Sa4125_39810.
- 2-(2'-Methylthio)ethylmalic acid <=> 3-(2'-Methylthio)ethylmalic acid (R08620, EC 4.2.1.170). Catalysed by 3-isopropylmalate/(R)-2-methylmalate dehydratase large subunit: leuC.
- Links 2-Oxo-5-methylthiopentanoic acid and Homomethionine. 2-Oxo-5-methylthiopentanoic acid + L-Amino acid <=> Homomethionine + 2-Oxo acid (R08622, EC 2.6.1.-). Catalysed by branched-chain amino acid aminotransferase: Sa4125_33420, Sa4125_35380.
- 2-(3'-Methylthio)propylmalic acid <=> 3-(3'-Methylthio)propylmalic acid (R08624, EC 4.2.1.170). Catalysed by 3-isopropylmalate/(R)-2-methylmalate dehydratase large subunit: leuC.
- Links 2-Oxo-6-methylthiohexanoic acid and Dihomomethionine. 2-Oxo-6-methylthiohexanoic acid + L-Amino acid <=> Dihomomethionine + 2-Oxo acid (R08626, EC 2.6.1.-). Catalysed by branched-chain amino acid aminotransferase: Sa4125_33420, Sa4125_35380.
- 2-(4'-Methylthio)butylmalic acid <=> 3-(4'-Methylthio)butylmalic acid (R08628, EC 4.2.1.170). Catalysed by 3-isopropylmalate/(R)-2-methylmalate dehydratase large subunit: leuC.
- 2-(5'-Methylthio)pentylmalic acid <=> 3-(5'-Methylthio)pentylmalic acid (R08634, EC 4.2.1.170). Catalysed by 3-isopropylmalate/(R)-2-methylmalate dehydratase large subunit: leuC.
- 2-(6'-Methylthio)hexylmalic acid <=> 3-(6'-Methylthio)hexylmalic acid (R08641, EC 4.2.1.170). Catalysed by 3-isopropylmalate/(R)-2-methylmalate dehydratase large subunit: leuC.
- 2-(7'-Methylthio)heptylmalic acid <=> 3-(7'-Methylthio)heptylmalic acid (R08645, EC 4.2.1.170). Catalysed by 3-isopropylmalate/(R)-2-methylmalate dehydratase large subunit: leuC.

Modules complete in this genome
- Valine/isoleucine biosynthesis, pyruvate => valine / 2-oxobutanoate => isoleucine (M00019)
- Ornithine biosynthesis, glutamate => ornithine (M00028)
- Citrate cycle, first carbon oxidation, oxaloacetate => 2-oxoglutarate (M00010)
- Citrate cycle, second carbon oxidation, 2-oxoglutarate => oxaloacetate (M00011)
- Leucine biosynthesis, 2-oxoisovalerate => 2-oxoisocaproate (M00432)
- Pyruvate oxidation, pyruvate => acetyl-CoA (M00307)

Related pathways
- Citrate cycle (TCA cycle); Arginine biosynthesis; Alanine, aspartate and glutamate metabolism; Glycine, serine and threonine metabolism; Cysteine and methionine metabolism; Valine, leucine and isoleucine biosynthesis; Lysine biosynthesis; Lysine degradation; Pyruvate metabolism; Propanoate metabolism; Methane metabolism
